Organism: Mus musculus
Category: Metabolite Pathway / Metabolic

Summary:
A triglyceride (TG, triacylglycerol, TAG, or triacylglyceride) is an ester derived from glycerol and three fatty acids. Triglycerides are the main constituents of body fat in humans and other animals, as well as vegetable fat. They are also present in the blood to enable the bidirectional transference of adipose fat and blood glucose from the liver, and are a major component of human skin oils. (Wikipedia) De novo biosynthesis of triglycerides is also known as the phosphatidic acid pathway, and it is mainly associated with the liver and adipose tissue. All membrane-localized enzymes are coloured dark green in the image. First, dihydroxyacetone phosphate (or glycerone phosphate) from glycolysis is used by the cytosolic enzyme glycerol-3-phosphate dehydrogenase [NAD(+)] to synthesize sn-glycerol 3-phosphate. Second, the mitochondrial outer membrane enzyme glycerol-3-phosphate acyltransferase esterifies an acyl-group to the sn-1 position of sn-glycerol 3-phosphate to form 1-acyl-sn-glycerol 3-phosphate (lysophosphatidic acid or LPA). The next three steps are localized to the endoplasmic reticulum membrane. The enzyme 1-acyl-sn-glycerol-3-phosphate acyltransferase converts LPA into phosphatidic acid (1,2-diacyl-sn-glycerol 3-phosphate) by esterifying an acyl-group to the sn-2 position of the glycerol backbone. Next, magnesium-dependent phosphatidate phosphatase catalyzes the conversion of phosphatidic acid into diacylglycerol. Last, the enzyme diacylglycerol O-acyltransferase synthesizes triacylglycerol from diacylglycerol and a fatty acyl-CoA.

Proteins:
Glycerol-3-phosphate dehydrogenase [NAD(+)], cytoplasmic (Gpd1, P13707); Glycerol-3-phosphate dehydrogenase [NAD(+)], cytoplasmic (Gpd1, Q5DTS5); Glycerol-3-phosphate acyltransferase; 1-acyl-sn-glycerol-3-phosphate acyltransferase

Genes in the diagram:
Gpam, Agpat1, Lpin1, Dgat1

Metabolites:
cis-Vaccenoyl-CoA; Coenzyme A; DG(18:1(11Z)/15:0/0:0); Dihydroxyacetone phosphate; Glycerol 3-phosphate; Hydrogen Ion; LysoPA(18:1(11Z)/0:0); NAD; NADH; PA(18:1(11Z)/15:0); Pentadecanoyl-CoA; Phosphate; Stearidonoyl-CoA; TG(18:1(11Z)/15:0/18:4(6Z,9Z,12Z,15Z)); Water

Reactions among these elements:
1. Dihydroxyacetone phosphate + NADH => Glycerol 3-phosphate + NAD; enzyme: Glycerol-3-phosphate dehydrogenase [NAD(+)], cytoplasmic (Gpd1)
2. cis-Vaccenoyl-CoA + Glycerol 3-phosphate => Coenzyme A + LysoPA(18:1(11Z)/0:0); enzyme: Glycerol-3-phosphate acyltransferase (Gpam), glycerol-3-phosphate acyltransferase
3. LysoPA(18:1(11Z)/0:0) + Pentadecanoyl-CoA => Coenzyme A + PA(18:1(11Z)/15:0); enzyme: 1-Acyl-sn-glycerol-3-phosphate acyltransferase
4. PA(18:1(11Z)/15:0) + Water => DG(18:1(11Z)/15:0/0:0) + Phosphate; enzyme: Phosphatidate phosphatase
5. DG(18:1(11Z)/15:0/0:0) + Stearidonoyl-CoA => TG(18:1(11Z)/15:0/18:4(6Z,9Z,12Z,15Z)) + Coenzyme A; enzyme: Diacylglycerol O-acyltransferase

References:
PMID 3027100, PMID 3755721, PMID 3015943, PMID 1721057, PMID 16682971, PMID 16141072, PMID 9299423, PMID 14656967, PMID 15367102, PMID 11792863, PMID 11138012, PMID 9789033

Pathway: De Novo Triacylglycerol Biosynthesis TG(18:1(11Z)/15:0/18:4(6Z,9Z,12Z,15Z)) (SMP0135555)